KBase model GCF_000012085.2: Glycolysis / Gluconeogenesis
Organism: Borrelia turicatae 91E135
11 reactions and 10 genes.
The model file names no subsystems; reactions are grouped by the subsystem or pathway that their identifiers have in BiGG, VMH, KEGG or MetaCyc, so a group may be only a fragment of its pathway.

reaction | equation | compartment | EC | gene rule | PMID
rxn00781_c0: D-Glyceraldehyde-3-phosphate:NAD+ oxidoreductase(phosphorylating) | NAD + Phosphate + Glyceraldehyde3-phosphate <=> NADH + H+ + 1,3-Bisphospho-D-glycerate | cytosol | 1.2.1.12, 1.2.1.59 | BT0_RS00280 | -
rxn01100_c0: ATP:3-phospho-D-glycerate 1-phosphotransferase | ATP + 3-Phosphoglycerate <=> ADP + 1,3-Bisphospho-D-glycerate | cytosol | 2.7.2.3 | BT0_RS00275 | -
rxn01103_c0: 3-Phospho-D-glyceroyl phosphate phosphohydrolase | H2O + 1,3-Bisphospho-D-glycerate => Phosphate + H+ + 3-Phosphoglycerate | cytosol | 3.6.1.7 | BT0_RS04650 | -
rxn01106_c0: 2-Phospho-D-glycerate 2,3-phosphomutase | 2-Phospho-D-glycerate <=> 3-Phosphoglycerate | cytosol | 5.4.2.1, 5.4.2.11, 5.4.2.12 | BT0_RS03330 | -
rxn00499_c0: (S)-Lactate:NAD+ oxidoreductase | NAD + L-Lactate <=> NADH + Pyruvate + H+ | cytosol | 1.1.1.27 | BT0_RS00425 | -
rxn00148_c0: ATP:pyruvate 2-O-phosphotransferase | ATP + Pyruvate <=> ADP + Phosphoenolpyruvate + H+ | cytosol | 2.7.1.40 | BT0_RS01715 | -
rxn00459_c0: 2-phospho-D-glycerate hydro-lyase (phosphoenolpyruvate-forming) | 2-Phospho-D-glycerate <=> H2O + Phosphoenolpyruvate | cytosol | 4.2.1.11 | BT0_RS01660 | -
rxn00747_c0: D-glyceraldehyde-3-phosphate aldose-ketose-isomerase | Glyceraldehyde3-phosphate <=> Glycerone-phosphate | cytosol | 5.3.1.1 | BT0_RS00270 | -
rxn00704_c0: alpha-D-Glucose 1-phosphate 1,6-phosphomutase | Glucose-1-phosphate <=> D-glucose-6-phosphate | cytosol | 5.4.2.2, 5.4.2.5 | BT0_RS04270 | -
rxn01977_c0: alpha-D-Glucose 6-phosphate ketol-isomerase | D-glucose-6-phosphate <=> beta-D-Glucose 6-phosphate | cytosol | 5.1.3.15, 5.3.1.9 | BT0_RS03705 | -
rxn02380_c0: beta-D-Glucose 6-phosphate ketol-isomerase | beta-D-Glucose 6-phosphate <=> D-fructose-6-phosphate | cytosol | 5.3.1.9 | BT0_RS03705 | -

Genes: BT0_RS01715, BT0_RS00280, BT0_RS03705, BT0_RS00425, BT0_RS00270, BT0_RS00275, BT0_RS03330, BT0_RS04650, BT0_RS01660, BT0_RS04270